One subsystem of Lactobacillus parabuchneri DSM 5707 = NBRC 107865 (Tjmoutinho/Lactobacillus), a genome-scale metabolic model of Lentilactobacillus parabuchneri DSM 5707 = NBRC 107865: 7 reactions and 4 genes.
The model file names no subsystems; reactions are grouped by the subsystem or pathway that their identifiers have in BiGG, VMH, KEGG or MetaCyc, so a group may be only a fragment of its pathway.

- H2O + N-acetyl-LL-2,6-diaminopimelate <=> Acetate + LL-2,6-Diaminopimelate in the cytosol. N6-Acetyl-LL-2,6-diaminoheptanedioate amidohydrolase (EC 3.5.1.47), encoded by 1423784_._4_._peg_._590.
- LL-2,6-Diaminopimelate <=> meso-2,6-Diaminopimelate in the cytosol. LL-2,6-Diaminoheptanedioate 2-epimerase (EC 5.1.1.7), encoded by 1423784_._4_._peg_._585.
- H+ + meso-2,6-Diaminopimelate <=> CO2 + L-Lysine in the cytosol. meso-2,6-diaminoheptanedioate carboxy-lyase (L-lysine-forming) (EC 4.1.1.20), encoded by 1423784_._4_._peg_._588.
- ATP + meso-2,6-Diaminopimelate + UDP-N-acetylmuramoyl-L-alanyl-D-glutamate => ADP + Phosphate + H+ + UDP-N-acetylmuramoyl-L-alanyl-D-gamma-glutamyl-meso-2-6-diaminopimelate in the cytosol. UDP-N-acetylmuramoyl-L-alanyl-D-glutamate:(L)-meso-2,6-diaminoheptanedioate gamma-ligase (ADP-forming) (EC 6.3.2.13), no gene assigned.
- ATP + Ala-Ala + UDP-N-acetylmuramoyl-L-alanyl-D-gamma-glutamyl-meso-2-6-diaminopimelate => ADP + Phosphate + H+ + UDP-N-acetylmuramoyl-L-alanyl-D-glutamyl-6-carboxy-L-lysyl-D-alanyl- D-alanine in the cytosol. UDP-N-acetylmuramoyl-L-alanyl-D-glutamyl-meso-2,6-diaminoheptanedioate:D-alanyl-D-alanine ligase(ADP-forming) (EC 6.3.2.10, 6.3.2.15), no gene assigned.
- L-2-Amino-6-oxopimelate => H2O + H+ + tetrahydrodipicolinate in the cytosol. rxn03012 (EC 3.5.99.-), no gene assigned.
- H2O + Acetyl-CoA + tetrahydrodipicolinate <=> CoA + L-2-Acetamido-6-oxopimelate in the cytosol. Acetyl-CoA:L-2,3,4,5-tetrahydrodipicolinate N2-acetyltransferase (EC 2.3.1.89), encoded by 1423784_._4_._peg_._589.

Genes: 1423784_._4_._peg_._589, 1423784_._4_._peg_._585, 1423784_._4_._peg_._590, 1423784_._4_._peg_._588

Subsystem: Lysine biosynthesis